C_beijerinckii_13821 (DriesClose/Validation-PaRMMoSaHN): L-glutamate degradation II
Organism: an organism or community that the file does not name
8 reactions and 7 genes.

- 2-Oxoglutarate + L-Aspartate ⇌ L-Glutamate + Oxaloacetate in the cytosol. L-Aspartate:2-oxoglutarate aminotransferase (EC 2.6.1.1), encoded by EGBHEG_00200 or EGBHEG_09735 or EGBHEG_10665.
- 2-Oxoglutarate + L-Phenylalanine ⇌ L-Glutamate + Phenylpyruvate in the cytosol. L-Phenylalanine:2-oxoglutarate aminotransferase (EC 2.6.1.1, 2.6.1.57, 2.6.1.27), encoded by EGBHEG_00200 or EGBHEG_09735 or EGBHEG_10665.
- 2-Oxoglutarate + L-Tyrosine ⇌ L-Glutamate + p-hydroxyphenylpyruvate in the cytosol. L-Tyrosine:2-oxoglutarate aminotransferase (EC 2.6.1.1), encoded by EGBHEG_00200 or EGBHEG_09735 or EGBHEG_10665.
- 2-Oxoglutarate + L-Cysteine ⇌ L-Glutamate + Mercaptopyruvate in the cytosol. L-Cysteine:2-oxoglutarate aminotransferase (EC 2.6.1.1), encoded by EGBHEG_00200 or EGBHEG_09735 or EGBHEG_10665 or EGBHEG_26590.
- 2-Oxoglutarate + L-Cysteate ⇌ L-Glutamate + 3-Sulfopyruvate in the cytosol. L-Cysteate:2-oxoglutarate aminotransferase (EC 2.6.1.1), encoded by EGBHEG_00200 or EGBHEG_09735 or EGBHEG_10665.
- 2-Oxoglutarate + 3-Sulfinoalanine ⇌ L-Glutamate + 3-Sulfinopyruvate in the cytosol. 3-Sulfino-L-alanine:2-oxoglutarate aminotransferase (EC 2.6.1.1), encoded by EGBHEG_00200 or EGBHEG_09735 or EGBHEG_10665.
- 2-Oxoglutarate + (2S,4R)-2-amino-4-hydroxypentanedioate ⇌ L-Glutamate + (2R)-2-hydroxy-4-oxopentanedioate in the cytosol. L-erythro-4-Hydroxyglutamate:2-oxoglutarate aminotransferase (EC 2.6.1.1), encoded by EGBHEG_00200 or EGBHEG_09735 or EGBHEG_10665.
- L-Aspartate → NH3 + Fumarate in the cytosol. L-Aspartate ammonia-lyase (EC 4.3.1.1), encoded by EGBHEG_02865 or EGBHEG_15415 or EGBHEG_15620.